Pathway: Histidine metabolism - Haloquadratum walsbyi DSM 16790
KEGG pathway hwa00340
Organism: Haloquadratum walsbyi DSM 16790 (Prokaryotes > Archaea > Methanobacteriota > Haloquadratum)
The steps and any description are KEGG's general ones. This genome's genes are matched to them by orthology.
Class: Metabolism > Amino acid metabolism

[Histidine biosynthesis, PRPP => histidine (module M00026, partly present)]
1. 5-Phospho-alpha-D-ribose 1-diphosphate <=> 1-(5-Phospho-D-ribosyl)-ATP. 1-(5-Phospho-D-ribosyl)-ATP + Diphosphate <=> ATP + 5-Phospho-alpha-D-ribose 1-diphosphate (R01071, EC 2.4.2.17). Catalysed by ATP phosphoribosyltransferase: hisG (HQ_3412A).
2. 1-(5-Phospho-D-ribosyl)-ATP => Phosphoribosyl-AMP. 1-(5-Phospho-D-ribosyl)-ATP + H2O <=> Phosphoribosyl-AMP + Diphosphate (R04035, EC 3.6.1.31). Catalysed by phosphoribosyl-ATP pyrophosphohydrolase: hisE (HQ_1300A).
3. Phosphoribosyl-AMP => 5-(5-Phospho-D-ribosylaminoformimino)-1-(5-phosphoribosyl)-imidazole-4-carboxamide. Phosphoribosyl-AMP + H2O <=> 5-(5-Phospho-D-ribosylaminoformimino)-1-(5-phosphoribosyl)-imidazole-4-carboxamide (R04037, EC 3.5.4.19). Catalysed by phosphoribosyl-AMP cyclohydrolase: hisI (HQ_1022A).
4. 5-(5-Phospho-D-ribosylaminoformimino)-1-(5-phosphoribosyl)-imidazole-4-carboxamide <=> N-(5'-Phospho-D-1'-ribulosylformimino)-5-amino-1-(5''-phospho-D-ribosyl)-4-imidazolecarboxamide (R04640, EC 5.3.1.16). Catalysed by phosphoribosylformimino-5-aminoimidazole carboxamide ribotide isomerase: hisA (HQ_1025A).
5. N-(5'-Phospho-D-1'-ribulosylformimino)-5-amino-1-(5''-phospho-D-ribosyl)-4-imidazolecarboxamide => D-erythro-1-(Imidazol-4-yl)glycerol 3-phosphate. N-(5'-Phospho-D-1'-ribulosylformimino)-5-amino-1-(5''-phospho-D-ribosyl)-4-imidazolecarboxamide + L-Glutamine <=> D-erythro-1-(Imidazol-4-yl)glycerol 3-phosphate + 1-(5'-Phosphoribosyl)-5-amino-4-imidazolecarboxamide + L-Glutamate (R04558, EC 4.3.2.10). Catalysed by imidazole glycerol-phosphate synthase subunit HisF: hisF (HQ_1695A); imidazole glycerol-phosphate synthase subunit HisH: hisH (HQ_1384A).
6. D-erythro-1-(Imidazol-4-yl)glycerol 3-phosphate => 3-(Imidazol-4-yl)-2-oxopropyl phosphate. D-erythro-1-(Imidazol-4-yl)glycerol 3-phosphate <=> 3-(Imidazol-4-yl)-2-oxopropyl phosphate + H2O (R03457, EC 4.2.1.19). Catalysed by imidazoleglycerol-phosphate dehydratase: hisB (HQ_1026A).
7. 3-(Imidazol-4-yl)-2-oxopropyl phosphate <=> L-Histidinol phosphate. L-Histidinol phosphate + 2-Oxoglutarate <=> 3-(Imidazol-4-yl)-2-oxopropyl phosphate + L-Glutamate (R03243, EC 2.6.1.9). Catalysed by histidinol-phosphate aminotransferase: hisC (HQ_3364A).
8. L-Histidinol phosphate => L-Histidinol. Reaction R03013. No gene is listed for this step.
9. L-Histidinol => L-Histidinal. L-Histidinol + NAD+ <=> L-Histidinal + NADH + H+ (R03012, EC 1.1.1.23). Catalysed by histidinol dehydrogenase: hisD (HQ_2720A).
10. L-Histidinal => L-Histidine. L-Histidinal + H2O + NAD+ <=> L-Histidine + NADH + H+ (R01163, EC 1.1.1.23). Catalysed by histidinol dehydrogenase: hisD.

[Further reactions]
  Imidazole-4-acetaldehyde => Imidazole-4-acetate. Imidazole-4-acetaldehyde + NAD+ + H2O <=> Imidazole-4-acetate + NADH + H+ (R04065, EC 1.2.1.3). Catalysed by aldehyde dehydrogenase (NAD+): aldH2 (HQ_1972A).
